AGORA2 Escherichia coli DEC7A: Pyrimidine catabolism
Organism: Escherichia coli DEC7A
16 reactions and 18 genes.

1. ATP:2-deoxy-5-hydroxymethylcytidine-5-diphosphate phosphotransferase
   2-Deoxy-5-hydroxymethylcytidine-5-diphosphate + ATP <-> 2-Deoxy-5-hydroxymethylcytidine-5-triphosphate + ADP  (cytosol)
   Genes: WP_000963837.1

2. Cytosine Deaminase, EC 3.5.4.1
   cytosine + H2O + H+ -> Ammonium + uracil  (cytosol)
   Genes: WP_001299008.1 or ECDEC7A_RS20435
   Rhea 20608; KEGG R00974; MetaNetX MNXR96927

3. Pyrimidine-Nucleoside Phosphorylase (Uracil), EC 2.4.2.2, 2.4.2.3
   phosphate + Uridine <-> alpha-D-Ribose 1-phosphate + uracil  (cytosol)
   Genes: ECDEC7A_RS02600 or WP_000045180.1
   Rhea 24391; KEGG R01876; MetaNetX MNXR103377

4. dCTP aminohydrolase (dUMP-forming)
   dCTP + 2 H2O -> dUMP + Ammonium + Diphosphate  (cytosol)
   Genes: WP_000553564.1 or ECDEC7A_RS11520
   MetaNetX MNXR93919

5. 5-Nucleotidase (dUMP), EC 3.1.3.5, 3.1.3.89
   dUMP + H2O -> Deoxyuridine + phosphate  (cytosol)
   Genes: ECDEC7A_RS19755 or ECDEC7A_RS08630
   Rhea 29358; KEGG R02102; MetaNetX MNXR102028

6. Dihydropyrimidinase (5, 6-Dihydrouracil), EC 3.5.2.2
   5,6-dihydrouracil + H2O -> N-carbamoyl-beta-alaninate + H+  (cytosol)
   Genes: ECDEC7A_RS00900
   Rhea 16124; KEGG R02269; MetaNetX MNXR97432

7. Dihydropyrimidinase (Dihydrothymine), EC 3.5.2.2
   5,6-dihydrothymine + H2O -> 3-Ureidoisobutyrate + H+  (cytosol)
   Genes: ECDEC7A_RS00900
   MetaNetX MNXR97433

8. DUTP Diphosphatase, EC 3.6.1.-, 3.6.1.23, 3.6.1.9
   dUTP + H2O -> dUMP + H+ + Diphosphate  (cytosol)
   Genes: (WP_000976070.1 or ECDEC7A_RS03915) or (ECDEC7A_RS06710 or WP_001281927.1 or WP_001324525.1)
   Rhea 10251; KEGG R02100; MetaNetX MNXR97822

9. 5-Methylcytosine aminohydrolase, EC 3.5.4.1
   5-Methylcytosine + H2O + H+ -> Ammonium + Thymine  (cytosol)
   Genes: WP_001299008.1 or ECDEC7A_RS20435
   MetaNetX MNXR83288

10. Thymidine Phosphorylase, EC 2.4.2.2, 2.4.2.4
   phosphate + Thymidine <-> 2-Deoxy-D-ribose 1-phosphate + Thymine  (cytosol)
   Genes: WP_000477811.1 or ECDEC7A_RS22160
   KEGG R01570; MetaNetX MNXR104887

11. 5-Nucleotidase (UMP), EC 3.1.3.5
   H2O + UMP -> phosphate + Uridine  (cytosol)
   Genes: ECDEC7A_RS19755
   Rhea 29362; KEGG R00963; MetaNetX MNXR102032

12. 5-Nucleotidase (dCMP), EC 3.1.3.5, 3.1.3.89
   dCMP + H2O -> Deoxycytidine + phosphate  (cytosol)
   Genes: ECDEC7A_RS19755
   Rhea 29366; KEGG R01664; MetaNetX MNXR102033

13. Deoxycytidine Deaminase, EC 3.5.4.5
   Deoxycytidine + H2O + H+ -> Deoxyuridine + Ammonium  (cytosol)
   Genes: (WP_000553564.1 or ECDEC7A_RS11520) or ECDEC7A_RS19545
   Rhea 13436; KEGG R02485; MetaNetX MNXR97207

14. 5-Nucleotidase (CMP), EC 3.1.3.5, 3.1.3.91
   CMP + H2O -> Cytidine + phosphate  (cytosol)
   Genes: ECDEC7A_RS19755
   Rhea 29370; KEGG R00511; MetaNetX MNXR102034

15. Cytidine Deaminase, EC 3.5.4.5
   Cytidine + H2O + H+ -> Ammonium + Uridine  (cytosol)
   Genes: (WP_000553564.1 or ECDEC7A_RS11520) or ECDEC7A_RS19545
   Rhea 16072; KEGG R01878; MetaNetX MNXR97039

16. 5-Nucleotidase (dTMP), EC 3.1.3.35, 3.1.3.5, 3.1.3.89
   dTMP + H2O -> phosphate + Thymidine  (cytosol)
   Genes: ECDEC7A_RS19755
   Rhea 11083; KEGG R01569; MetaNetX MNXR102035